1431450.3 (emmamglass/PATHGENN): Fatty acid biosynthesis
Organism: Helicobacter pylori PMSS1
39 reactions and 11 genes.
The model file names no subsystems; reactions are grouped by the subsystem or pathway that their identifiers have in BiGG, VMH, KEGG or MetaCyc, so a group may be only a fragment of its pathway.
The model names genes by KEGG entries, such as hpe:HPELS_01750. These are probably homologs, not this organism's own genes.

- Acetyl-CoA + H2CO3 + ATP -> Malonyl-CoA + ADP + Phosphate + H+ in the cytosol. ACCOACr (EC 6.4.1.2), encoded by hpe:HPELS_01750 or hpn:HPIN_04085 or hpl:HPB8_419 or hpl:HPB8_418.
- H+ + Malonyl-CoA + ACP <-> Malonyl-acyl-carrierprotein- + CoA in the cytosol. FabD (EC 2.3.1.39, 2.3.1.85, 2.3.1.86), encoded by hca:HPPC18_00465.
- Butyryl-ACP + Malonyl-acyl-carrierprotein- <-> CO2 + 3-Oxohexanoyl-[acp] + ACP in the cytosol. 3-oxo-hexanoyl-[acyl-carrier protein] synthase (EC 2.3.1.179, 2.3.1.180, 2.3.1.41), encoded by hen:HPSNT_02875.
- D-3-Hydroxyhexanoyl-[acp] + NADP <-> 3-Oxohexanoyl-[acp] + NADPH in the cytosol. 3-Hydroxyhexanoyl-[Acyl-Carrier Protein] Reductase (EC 1.1.1.100, 2.3.1.85, 2.3.1.86), encoded by pmx:PERMA_1399 or hhp:HPSH112_04225.
- Myristoyl-ACP + Malonyl-acyl-carrierprotein- <-> CO2 + 3-oxohexadecanoyl-acp + ACP in the cytosol. 3-oxoacyl-[acyl-carrier-protein] synthase (EC 2.3.1.179, 2.3.1.180, 2.3.1.41), encoded by hen:HPSNT_02875.
- R-3-hydroxypalmitoyl-acyl-carrierprotein- + NADP + 2 H+ <-> 3-oxohexadecanoyl-acp + NADPH in the cytosol. (3R)-3-Hydroxypalmitoyl-[acyl-carrier-protein]:NADP+ oxidoreductase (EC 1.1.1.100, 2.3.1.85, 2.3.1.86), encoded by pmx:PERMA_1399 or hhp:HPSH112_04225.
- Octanoyl-ACP + Malonyl-acyl-carrierprotein- <-> CO2 + 3-oxodecanoyl-acp + ACP in the cytosol. 3-oxo-decanoyl-[acyl-carrier protein] synthase (EC 2.3.1.179, 2.3.1.180, 2.3.1.41), encoded by hen:HPSNT_02875.
- (R)-3-Hydroxydecanoyl-[acyl-carrier protein] + NADP <-> 3-oxodecanoyl-acp + NADPH + H+ in the cytosol. (3R)-3-Hydroxydecanoyl-[acyl-carrier-protein]:NADP+ oxidoreductase (EC 1.1.1.100, 2.3.1.85, 2.3.1.86), encoded by pmx:PERMA_1399 or hhp:HPSH112_04225.
- Dodecanoyl-ACP + Malonyl-acyl-carrierprotein- <-> CO2 + 3-oxotetradecanoyl-acp + ACP in the cytosol. Beta-Ketoacyl-Acp Synthetase (EC 2.3.1.179, 2.3.1.180, 2.3.1.41), encoded by hen:HPSNT_02875.
- NADP + HMA <-> 3-oxotetradecanoyl-acp + NADPH in the cytosol. 3-Oxo-Meristoyl-[Acyl-Carrier Protein] Reductase (EC 1.1.1.100, 2.3.1.85, 2.3.1.86), encoded by pmx:PERMA_1399 or hhp:HPSH112_04225.
- H+ + Hexanoyl-ACP + Malonyl-acyl-carrierprotein- <-> CO2 + 3-oxooctanoyl-acp + ACP in the cytosol. 3-oxo-octanoyl-[acyl-carrier protein] synthase (EC 2.3.1.179, 2.3.1.180, 2.3.1.41), encoded by hen:HPSNT_02875.
- (R)-3-Hydroxyoctanoyl-[acyl-carrier protein] + NADP <-> 3-oxooctanoyl-acp + NADPH + H+ in the cytosol. (3R)-3-Hydroxyoctanoyl-[acyl-carrier-protein]:NADP+ oxidoreductase (EC 1.1.1.100, 2.3.1.85, 2.3.1.86), encoded by pmx:PERMA_1399 or hhp:HPSH112_04225.
- Acetyl-ACP + Malonyl-acyl-carrierprotein- <-> CO2 + Acetoacetyl-ACP + ACP in the cytosol. Acetoacetyl-[Acyl-Carrier Protein] Synthase (EC 2.3.1.179, 2.3.1.180, 2.3.1.41), encoded by hen:HPSNT_02875.
- (R)-3-Hydroxybutanoyl-[acyl-carrier protein] + NADP <-> Acetoacetyl-ACP + NADPH in the cytosol. (3R)-3-Hydroxybutanoyl-[acyl-carrier protein]:NADP+ oxidoreductase (EC 1.1.1.100, 2.3.1.85, 2.3.1.86), encoded by pmx:PERMA_1399 or hhp:HPSH112_04225.
- Decanoyl-ACP + Malonyl-acyl-carrierprotein- <-> CO2 + 3-oxododecanoyl-acp + ACP in the cytosol. 3-oxo-dodecanoyl-[acyl-carrier protein] synthase (EC 2.3.1.179, 2.3.1.180, 2.3.1.41), encoded by hen:HPSNT_02875.
- D-3-Hydroxydodecanoyl-[acp] + NADP <-> 3-oxododecanoyl-acp + NADPH in the cytosol. 3-Oxo-Dodecanoyl-[Acyl-Carrier Protein] Reductase (EC 1.1.1.100, 2.3.1.85, 2.3.1.86), encoded by pmx:PERMA_1399 or hhp:HPSH112_04225.
- H+ + hexadecanoyl-acp + Malonyl-acyl-carrierprotein- <-> 3-Oxostearoyl-[acp] + CO2 + ACP in the cytosol. 3-Oxoacyl-[Acyl-Carrier-Protein] Synthase Homolog (EC 2.3.1.-, 2.3.1.179, 2.3.1.41), encoded by hen:HPSNT_02875.
- Myristoyl-ACP + NAD <-> (2E)-Tetradecenoyl-[acp] + NADH + 2 H+ in the cytosol. C-acyltransferase(decarboxylating, oxoacyl- and enoyl-reducing) (EC 1.3.1.9, 2.3.1.86), encoded by hpg:HPG27_179.
- NADP + Myristoyl-ACP <-> NADPH + 2 H+ + (2E)-Tetradecenoyl-[acp] in the cytosol. C-acyltransferase(decarboxylating, oxoacyl- and enoyl-reducing and (EC 1.3.1.10, 2.3.1.85), encoded by hpg:HPG27_179.
- HMA <-> H2O + (2E)-Tetradecenoyl-[acp] in the cytosol. Fatty-Acid Synthase (EC 2.3.1.85, 2.3.1.86, 4.2.1.59), encoded by hpm:HPSJM_07065.
- Palmitate + ATP + CoA -> Palmitoyl-CoA + PPi + AMP + H+ in the cytosol. Acyl-Coenzyme A Ligase (EC 6.2.1.3), encoded by ful:C4N20_00865.
- (R)-3-Hydroxyoctanoyl-[acyl-carrier protein] <-> H2O + (2E)-Octenoyl-[acp] in the cytosol. Fatty-Acid Synthase (EC 2.3.1.85, 2.3.1.86, 4.2.1.58), encoded by hpm:HPSJM_07065.
- (2E)-Octenoyl-[acp] + NADPH + H+ <-> Octanoyl-ACP + NADP in the cytosol. Enoyl-[Acyl-Carrier-Protein] Reductase (Nadph) (N-C8:0) (EC 1.3.1.10, 1.3.1.39, 2.3.1.85), encoded by hpg:HPG27_179.
- NAD + Octanoyl-ACP <-> NADH + H+ + (2E)-Octenoyl-[acp] in the cytosol. Trans Oct-2-Enoyl-[Acp] Reductase (EC 1.3.1.9, 2.3.1.86), encoded by hpg:HPG27_179.
- D-3-Hydroxyhexanoyl-[acp] <-> H2O + (2E)-Hexenoyl-[acp] in the cytosol. Fatty-Acid Synthase (EC 2.3.1.85, 2.3.1.86, 4.2.1.58), encoded by hpm:HPSJM_07065.
- (2E)-Hexenoyl-[acp] + NADPH + H+ <-> Hexanoyl-ACP + NADP in the cytosol. Enoyl-[Acyl-Carrier-Protein] Reductase (Nadph) (N-C6:0) (EC 1.3.1.10, 1.3.1.39, 2.3.1.85), encoded by hpg:HPG27_179.
- NAD + Hexanoyl-ACP <-> NADH + H+ + (2E)-Hexenoyl-[acp] in the cytosol. Trans Hex-2-Enoyl-[Acp]-Reductase (EC 1.3.1.9, 2.3.1.86), encoded by hpg:HPG27_179.
- (R)-3-Hydroxydecanoyl-[acyl-carrier protein] <-> H2O + H+ + (2E)-Decenoyl-[acp] in the cytosol. Fatty-Acid Synthase (EC 2.3.1.85, 2.3.1.86, 4.2.1.58), encoded by hpm:HPSJM_07065.
- Decanoyl-ACP + NAD <-> (2E)-Decenoyl-[acp] + NADH + 2 H+ in the cytosol. 2enoyl-acp reductase (c10:0) (EC 1.3.1.9, 2.3.1.86), encoded by hpg:HPG27_179.
- NADPH + 2 H+ + (2E)-Decenoyl-[acp] <-> NADP + Decanoyl-ACP in the cytosol. Enoyl-[Acyl-Carrier-Protein] Reductase (Nadph) (N-C10:0) (EC 1.3.1.10, 2.3.1.85), encoded by hpg:HPG27_179.
- (R)-3-Hydroxybutanoyl-[acyl-carrier protein] <-> H2O + But-2-enoyl-[acyl-carrier protein] in the cytosol. Crotonoyl-[Acyl-Carrier-Protein] Hydratase (EC 4.2.1.58), encoded by hpm:HPSJM_07065.
- Butyryl-ACP + NAD <-> But-2-enoyl-[acyl-carrier protein] + NADH + 2 H+ in the cytosol. 2enoyl-acp reductase (c4:0) (EC 1.3.1.9, 2.3.1.86), encoded by hpg:HPG27_179.
- NADPH + 2 H+ + But-2-enoyl-[acyl-carrier protein] <-> NADP + Butyryl-ACP in the cytosol. Enoyl-[Acyl-Carrier-Protein] Reductase (Nadph) (N-C4:0) (EC 1.3.1.10), encoded by hpg:HPG27_179.
- D-3-Hydroxydodecanoyl-[acp] <-> H2O + (2E)-Dodecenoyl-[acp] in the cytosol. Fatty-Acid Synthase (EC 2.3.1.85, 2.3.1.86, 4.2.1.58), encoded by hpm:HPSJM_07065.
- Dodecanoyl-ACP + NAD <-> (2E)-Dodecenoyl-[acp] + NADH + 2 H+ in the cytosol. Trans Dodec-2-Enoyl-[Acp] Reductase (EC 1.3.1.9, 2.3.1.86), encoded by hpg:HPG27_179.
- NADPH + 2 H+ + (2E)-Dodecenoyl-[acp] <-> NADP + Dodecanoyl-ACP in the cytosol. Enoyl-[Acyl-Carrier-Protein] Reductase (Nadph) (N-C12:0) (EC 1.3.1.10, 1.3.1.39, 2.3.1.85), encoded by hpg:HPG27_179.
- 2 H+ + R-3-hydroxypalmitoyl-acyl-carrierprotein- <-> H2O + (2E)-Hexadecenoyl-[acp] in the cytosol. Fatty-Acid Synthase (EC 2.3.1.85, 2.3.1.86, 4.2.1.61), encoded by hpm:HPSJM_07065.
- (2E)-Hexadecenoyl-[acp] + NADPH + H+ <-> hexadecanoyl-acp + NADP in the cytosol. Hexadecanoyl-[Acyl-Carrier Protein:Malonyl-Coa (EC 1.3.1.10, 2.3.1.85), encoded by hpg:HPG27_179.
- NAD + hexadecanoyl-acp <-> NADH + H+ + (2E)-Hexadecenoyl-[acp] in the cytosol. 2enoyl-acp reductase (c16:0) (EC 1.3.1.9, 2.3.1.86), encoded by hpg:HPG27_179.